# beta-Lactam resistance - Burkholderia glumae LMG 2196 = ATCC 33617
KEGG pathway bgu01501
Organism: Burkholderia glumae LMG 2196 = ATCC 33617 (Prokaryotes > Bacteria > Betaproteobacteria > Burkholderia)
Genes are placed on KEGG's reference pathway by orthology. The organism may not use every step.
Only part of this genome's gene assignments is listed here.
Class: Human Diseases > Drug resistance: antimicrobial

The beta-lactam antibiotics are the most widely used group of antibiotics, which exert their effect by interfering with the structural crosslinking of peptidoglycans in bacterial cell walls. Over the past decades, a rapid increase in the number of beta-lactam-resistant clinical isolates is observed. Bacterial resistance to beta-lactam antibiotics can be achieved by any of the following strategies: producing inactivating enzymes called beta-lactamases, altering the beta-lactam targets of penicillin-binding proteins (PBPs), reducing transport of beta-lactams into the periplasmic space via changes in porins, and using the mechanisms for exclusion of beta-lactams by way of efflux pumps. Resistance may result from intrinsic properties of organisms, through gene mutations, and through plasmid- and transposon-specified genes.

Interactions and regulation (reference wiring, genes placed by orthology)
- KS03_5309 [ompU] activates beta-Lactam antibiotics.
- beta-Lactam antibiotics inhibits mrdA, KS03_1387 [ftsI]/KS03_4469 [ftsI] and the complex of KS03_4898 [adeB] + KS03_413 [acrA]/KS03_750 [acrA]/KS03_4899 [adeA].
- beta-Lactam antibiotics indirectly activates KS03_846 [ampG].
- KS03_846 [ampG] indirectly activates KS03_1902 [nagZ].
- KS03_4901 [adeS] indirectly activates KS03_4899 [adeA] and KS03_4898 [adeB].
- KS03_4399 [oxa] inhibits beta-Lactam antibiotics.
- bla inhibits beta-Lactam antibiotics.
- KS03_4900 [adeR] indirectly activates KS03_4899 [adeA] and KS03_4898 [adeB].

Genes
- KS03_1902: beta-N-acetylhexosaminidase [K01207; EC 3.2.1.52]
- KS03_413: efflux transporter, RND family, MFP subunit [K03585]
- KS03_750: efflux transporter, RND family, MFP subunit [K03585]
- KS03_1387: penicillin binding transpeptidase domain protein [K03587; EC 3.4.16.4]
- KS03_4469: penicillin binding transpeptidase domain protein [K03587; EC 3.4.16.4]
- mrdA (KS03_858): penicillin-binding protein 2 [K05515; EC 3.4.16.4]
- KS03_846: MFS transporter, PAT family, beta-lactamase induction signal transducer AmpG [K08218]
- KS03_5309: outer membrane protein OmpU [K08720]
- bla (KS03_4540): beta-lactamase class A [K17836; EC 3.5.2.6]
- KS03_4399: beta-lactamase class D [K17838; EC 3.5.2.6]
- KS03_4901: two-component system, OmpR family, sensor histidine kinase AdeS [K18143; EC 2.7.13.3]
- KS03_4900: two-component system, OmpR family, response regulator AdeR [K18144]
- KS03_4899: membrane fusion protein, multidrug efflux system [K18145]
- KS03_4898: multidrug efflux pump [K18146]

Modules complete in this genome
- Multidrug resistance, efflux pump AdeABC (M00649)
